Pyrimidine metabolism in an organism or community that the file does not name
Subsystem of 2014_05_09_dde_model (marichards/methanococcus), a genome-scale metabolic model of an organism or community that the file does not name. It holds 27 reactions and 24 genes.
The model file names no subsystems; reactions are grouped by the subsystem or pathway that their identifiers have in BiGG, VMH, KEGG or MetaCyc, so a group may be only a fragment of its pathway.

1. ATP:nucleoside-diphosphate phosphatransferase, EC 2.7.4.6
   ATP + dUDP ⇌ ADP + dUTP  (cytosol)
   Genes: mmp0283

2. dUTP nucleotidohydrolase, EC 3.6.1.19, 3.6.1.23
   H2O + dUTP → PPi + dUMP  (cytosol)
   Genes: mmp1075

3. 5,10-Methylenetetrahydrofolate:dUMP C-methyltransferase, EC 2.1.1.45
   dUMP + 5-10-Methylenetetrahydrofolate → dTMP + Dihydrofolate  (cytosol)
   Genes: mmp01379 or mmp0986

4. ATP:dTMP phosphotransferase, EC 2.7.4.12, 2.7.4.13, 2.7.4.9
   ATP + dTMP ⇌ ADP + dTDP  (cytosol)
   Genes: mmp1034

5. ATP:nucleoside-diphosphate phosphatransferase, EC 2.7.4.6
   ATP + dTDP ⇌ ADP + TTP  (cytosol)
   Genes: mmp0283

6. Cytosine aminohydrolase, EC 3.5.4.1
   H + H2O + Cytosine → NH3 + Uracil  (cytosol)
   Genes: mmp0869

7. UMP:pyrophosphate phosphoribosyltransferase, EC 2.4.2.9
   Uracil + PRPP → PPi + UMP  (cytosol)
   Genes: mmp0680

8. ATP:nucleoside-phosphate phosphotransferase, EC 2.7.4.14, 2.7.4.22, 2.7.4.4
   ATP + UMP → ADP + UDP  (cytosol)
   Genes: mmp0385

9. Uracil hydro-lyase (adding D-ribose 5-phosphate), EC 3.2.-.-, 4.2.1.70
   ribose-5-phosphate + Uracil → H2O + Pseudouridine_5'-phosphate  (cytosol)
   Genes: mmp0268

10. ATP:nucleoside-diphosphate phosphatransferase, EC 2.7.4.6
   ATP + UDP ⇌ ADP + UTP  (cytosol)
   Genes: mmp0283

11. UTP:ammonia ligase(ADP-forming), EC 6.3.4.2
   ATP + NH3 + UTP ⇌ 2 H + Phosphate + ADP + CTP  (cytosol)
   Genes: mmp0893

12. ATP:nucleoside-diphosphate phosphatransferase, EC 2.7.4.6
   ATP + CDP ⇌ ADP + CTP  (cytosol)
   Genes: mmp0283

13. Ribonucleotide reductase: CTP, EC 1.17.4.2
   Reduced thioredoxin + CTP → Oxidized thioredoxin + H2O + dCTP  (cytosol)
   Genes: mmp0227

14. ATP:nucleoside-diphosphate phosphatransferase, EC 2.7.4.6
   ATP + dCDP ⇌ ADP + dCTP  (cytosol)
   Genes: mmp0283

15. TRDR, EC 1.6.4.5, 1.8.1.9
   H + Oxidized thioredoxin + NADPH ⇌ Reduced thioredoxin + NADP  (cytosol)
   Genes: mmp0959

16. Ribonucleotide reductase: UTP, EC 1.17.4.2
   Reduced thioredoxin + UTP → Oxidized thioredoxin + H2O + dUTP  (cytosol)
   Genes: mmp0227

17. UTP:ammonia ligase(ADP-forming), EC 6.3.4.2
   H2O + ATP + L-Glutamine + UTP → 2 H + Phosphate + ADP + CTP + L-Glutamate  (cytosol)
   Genes: mmp0893

18. P1,P4-Bis(5'-nucleosyl)-tetraphosphate nucleotidohydrolase, EC 3.6.1.17
   H2O + UppppU → UMP + UTP  (cytosol)
   Genes: mmp0331

19. ATP:CMP phosphotransferase, EC 2.7.4.14, 2.7.4.25
   ATP + dCMP ⇌ ADP + dCDP  (cytosol)
   Genes: mmp0626

20. (S)-Dihydroorotate:oxygen oxidoreductase, EC 1.3.3.1, 1.3.98.1
   S-Dihydroorotate + O2 → H2O2 + Orotate  (cytosol)
   Genes: mmp0439 and mmp0919

21. Orotidine-5'-phosphate:pyrophosphate phosphoribosyltransferase, EC 2.4.2.10
   PRPP + Orotate → PPi + Orotidylic_acid  (cytosol)
   Genes: mmp79 or mmp1492

22. Orotidine-5'-phosphate carboxy-lyase, EC 4.1.1.23
   H + Orotidylic_acid → CO2 + UMP  (cytosol)
   Genes: mmp0602

23. ATP:CMP phosphotransferase, EC 2.7.4.14, 2.7.4.25
   ATP + CMP ⇌ ADP + CDP  (cytosol)
   Genes: mmp0626

24. (S)-Dihydroorotate amidohydrolase, EC 3.5.2.3
   H2O + S-Dihydroorotate ⇌ H + N-Carbamoyl-L-aspartate  (cytosol)
   Genes: mmp1009

25. Carbon-dioxide:L-glutamine amido-ligase (ADP-forming,, EC 6.3.5.5
   H2O + 2 ATP + H2CO3 + L-Glutamine → H + Phosphate + 2 ADP + L-Glutamate + Carbamoylphosphate  (cytosol)
   Genes: mmp1589 and mmp1013

26. Carbamoyl-phosphate:L-aspartate carbamoyltransferase, EC 2.1.3.2
   L-Aspartate + Carbamoylphosphate → 2 H + Phosphate + N-Carbamoyl-L-aspartate  (cytosol)
   Genes: mmp1104 or mmp1659

27. ITP:cytidine 5'-phosphotransferase, EC 2.7.1.48
   ITP + Cytidine ⇌ CMP + IDP  (cytosol)
   Genes: mmp0626

Genes: mmp0283, mmp1104, mmp1659, mmp0602, mmp0869, mmp0331, mmp1075, mmp0626, mmp0893, mmp0680, mmp0227, mmp0268, mmp0439, mmp0919, mmp1034, mmp01379, mmp0986, mmp1009, mmp1589, mmp1013, mmp0959, mmp79, mmp1492, mmp0385